A KEGG organism pathway
Organism: Virgibacillus sp. MSP4-1 (Prokaryotes > Bacteria > Bacilli > Virgibacillus)
Derived from the reference map by orthology, which does not show that the pathway is active here.

Reactions
* L-Selenocysteine => L-Alanine + Hydrogen selenide. L-Selenocysteine + Reduced acceptor <=> Hydrogen selenide + L-Alanine + Acceptor (R03599, EC 4.4.1.16). Catalysed by cysteine desulfurase / selenocysteine lyase: GWK91_09375.
* Hydrogen selenide => Selenophosphoric acid. ATP + Hydrogen selenide + H2O <=> AMP + Selenophosphoric acid + Orthophosphate (R03595, EC 2.7.9.3). Catalysed by selenide, water dikinase: selD (GWK91_05210).
* L-Seryl-tRNA(Sec) + Selenophosphoric acid => L-Selenocysteinyl-tRNA(Sec). L-Seryl-tRNA(Sec) + Selenophosphoric acid <=> L-Selenocysteinyl-tRNA(Sec) + Orthophosphate (R08219, EC 2.9.1.1). Catalysed by L-seryl-tRNA(Ser) seleniumtransferase: GWK91_05025.
* Selenate => Adenylyl selenate. ATP + Selenate <=> Diphosphate + Adenylyl selenate (R04929, EC 2.7.7.4). Catalysed by sulfate adenylyltransferase: sat (GWK91_10975).
* L-Selenocysteine => L-Selenocystathionine. O-Phosphorylhomoserine + L-Selenocysteine <=> L-Selenocystathionine + Orthophosphate (R04944, EC 2.5.1.48). Catalysed by cystathionine gamma-synthase: GWK91_09485.
* L-Selenocystathionine => Selenohomocysteine. L-Selenocystathionine + H2O <=> Selenohomocysteine + Ammonia + Pyruvate (R04941, EC 4.4.1.13). Catalysed by cysteine-S-conjugate beta-lyase: GWK91_09195.
* L-Selenomethionine => Selenomethionyl-tRNA(Met). ATP + L-Selenomethionine + tRNA(Met) <=> AMP + Diphosphate + Selenomethionyl-tRNA(Met) (R04773, EC 6.1.1.10). Catalysed by methionyl-tRNA synthetase: metG (GWK91_13385).
* L-Selenocysteine => L-Selenocystathionine. O-Succinyl-L-homoserine + L-Selenocysteine <=> L-Selenocystathionine + Succinate (R04946, EC 2.5.1.48). Catalysed by cystathionine gamma-synthase: GWK91_09485.
* Selenite => Hydrogen selenide. Hydrogen selenide + 3 NADP+ + 3 H2O <=> Selenite + 3 NADPH + 5 H+ (R03596, EC 1.8.1.9). Catalysed by thioredoxin reductase (NADPH): GWK91_03505, trxB (GWK91_09900), GWK91_12110.
* Methylselenic acid => Methaneselenol. 2 NADPH + 2 H+ + Methylselenic acid <=> 2 NADP+ + 2 H2O + Methaneselenol (R09372, EC 1.8.1.9). Catalysed by thioredoxin reductase (NADPH): GWK91_03505, trxB, GWK91_12110.

Name of this pathway: Selenocompound metabolism - Virgibacillus sp. MSP4-1
KEGG pathway vim00450
Class: Metabolism > Metabolism of other amino acids
